AGORA2 Enterococcus faecium 504: Purine catabolism
Organism: Enterococcus faecium 504
17 reactions and 20 genes.

- 5-amino-1-(5-phospho-D-ribosyl)imidazole-4-carboxylate + H+ => 5-amino-1-(5-phospho-D-ribosyl)imidazole + CO2 in the cytosol. 5aizc decarboxylase (EC 4.1.1.21), encoded by (HMPREF1347_RS03910 and HMPREF1347_RS03905) or HMPREF1347_RS03905 or HMPREF1347_RS03910 or (WP_002319546.1 or WP_025478185.1).
- 5-Hydroxyisourate + H2O <=> 5-Hydroxy-2-oxo-4-ureido-2,5-dihydro-1H-imidazole-5-carboxylate + H+ in the cytosol. 5-Hydroxyisourate amidohydrolase, encoded by WP_002327046.1 or HMPREF1347_RS11350.
- Adenosine + H2O + H+ => Inosine + Ammonium in the cytosol. Adenosine Deaminase (EC 3.5.4.4), encoded by E6A31_RS07725.
- Inosine + phosphate <=> Hypoxanthine + alpha-D-Ribose 1-phosphate in the cytosol. Purine-Nucleoside Phosphorylase (Inosine) (EC 2.4.2.1, 2.4.2.15), encoded by (HMPREF1347_RS10625 or HMPREF1347_RS10630) or (WP_002319340.1 or WP_002376697.1).
- Deoxyinosine + phosphate <=> 2-Deoxy-D-ribose 1-phosphate + Hypoxanthine in the cytosol. Purine-Nucleoside Phosphorylase (Deoxyinosine) (EC 2.4.2.1, 2.4.2.4), encoded by (HMPREF1347_RS10630 or HMPREF1347_RS10625) or (WP_002319340.1 or WP_002376697.1).
- 2-deoxyadenosine + phosphate <=> 2-Deoxy-D-ribose 1-phosphate + Adenine in the cytosol. Purine-Nucleoside Phosphorylase (Deoxyadenosine) (EC 2.4.2.1), encoded by (HMPREF1347_RS10630 or HMPREF1347_RS10625) or (WP_002319340.1 or WP_002376697.1).
- Deoxyguanosine + phosphate <=> 2-Deoxy-D-ribose 1-phosphate + Guanine in the cytosol. Purine-Nucleoside Phosphorylase (Deoxyguanosine) (EC 2.4.2.1, 2.4.2.4), encoded by (HMPREF1347_RS10625 or HMPREF1347_RS10630) or (WP_002376697.1 or WP_002319340.1).
- Guanine + H2O + H+ => Ammonium + Xanthine in the cytosol. Guanine Deaminase (EC 3.5.4.3), encoded by E6A31_RS07725.
- H2O + Xanthine <=> 5-Ureido-4-imidazole carboxylate + H+ in the cytosol. Xanthine hydrolysis, encoded by HMPREF1347_RS10030.
- 5-Ureido-4-imidazole carboxylate + H2O + 2 H+ <=> 4-Amino-5-imidazolecarboxylic acid + CO2 + Ammonium in the cytosol. 5-Ureido-4-imidazole carboxylate hydrolase, encoded by WP_002377582.1 or HMPREF1347_RS15020.
- 5-Phospho-alpha-D-ribose 1-diphosphate + Xanthine => Diphosphate + Xanthosine 5-phosphate in the cytosol. xanthine phosphoribosyltransferase (EC 2.4.2.22, 2.4.2.8), encoded by HMPREF1347_RS14460 or (WP_002306871.1 or HMPREF1347_RS03920).
- Guanosine + phosphate <=> Guanine + alpha-D-Ribose 1-phosphate in the cytosol. Purine-Nucleoside Phosphorylase (Guanosine) (EC 2.4.2.1, 2.4.2.15), encoded by (HMPREF1347_RS10625 or HMPREF1347_RS10630) or (WP_002319340.1 or WP_002376697.1).
- Nebularine + phosphate <=> Purine + alpha-D-Ribose 1-phosphate in the cytosol. Purine nucleoside:orthophosphate ribosyltransferase, encoded by WP_002376697.1 or WP_002319340.1.
- phosphate + Urate-3-ribonucleoside <=> alpha-D-Ribose 1-phosphate + Urate in the cytosol. Urate-3-ribonucleoside:orthophosphate D-ribosyltransferase, encoded by HMPREF1347_RS10670 or WP_002298573.1.
- Adenosine + H2O => Adenine + D-ribose in the cytosol. adenosine hydrolase (EC 3.2.2.8), encoded by WP_002300464.1.
- N-Formimidoylglycine <=> 4-Imidazolone + H2O + H+ in the cytosol. N-Formiminoglycine hydroxylase, encoded by HMPREF1347_RS10030.
- H2O + Ureidoglycine <=> Ammonium + (-)-Ureidoglycolate in the cytosol. Ureidoglycine aminohydrolase (EC 3.5.3.26), encoded by HMPREF1347_RS15020 or WP_002377582.1.

Genes: HMPREF1347_RS03910, HMPREF1347_RS03905, WP_002319546.1, WP_025478185.1, WP_002327046.1, HMPREF1347_RS11350, E6A31_RS07725, WP_002300464.1, HMPREF1347_RS10030, WP_002376697.1, WP_002319340.1, HMPREF1347_RS10630, HMPREF1347_RS10625, WP_002377582.1, HMPREF1347_RS15020, HMPREF1347_RS10670, WP_002298573.1, HMPREF1347_RS14460, WP_002306871.1, HMPREF1347_RS03920